One subsystem of KBase model GCF_000196115.1, a genome-scale metabolic model of Rhodopirellula baltica SH 1: 7 reactions and 9 genes.
The model file names no subsystems; reactions are grouped by the subsystem or pathway that their identifiers have in BiGG, VMH, KEGG or MetaCyc, so a group may be only a fragment of its pathway.

- H+ + H2CO3 ⇌ H2O + CO2 in the cytosol. carbonate hydro-lyase (carbon-dioxide-forming) (EC 4.2.1.1), encoded by RB11063 and RB4267.
- 2 H2O + NH3 + 6 Oxidizedferredoxin ⇌ 8 H+ + Nitrite + 6 Reducedferredoxin in the cytosol. Ammonia:ferredoxin oxidoreductase (EC 1.7.7.1), encoded by RB379.
- 3 NADH + 5 H+ + Nitrite → 2 H2O + 3 NAD + NH3 in the cytosol. ammonium-hydroxide:NADP+ oxidoreductase (EC 1.6.6.-, 1.7.1.15, 1.7.1.4), encoded by RB378 and RB5336 and RB380 and RB1902.
- 2 H2O + NH3 + 6 Cytochrome c3+ ⇌ 8 H+ + Nitrite + 6 Cytochrome c2+ in the cytosol. ammonia:ferricytochrome-c oxidoreductase (EC 1.7.2.2), encoded by RB11165.
- 3 NADPH + 5 H+ + Nitrite → 2 H2O + 3 NADP + NH3 in the cytosol. Nitrite reductase (NAD(P)H) (EC 1.7.1.4), encoded by RB1902 or RB5336.
- NADH + 2 O2 + 2 NO ⇌ NAD + H+ + 2 Nitrate in the cytosol. nitric oxide, NAD(P)H2:oxygen oxidoreductase (EC 1.14.12.17), encoded by RB12262.
- NADPH + 2 O2 + 2 NO ⇌ NADP + H+ + 2 Nitrate in the cytosol. nitric oxide, NADPH2:oxygen oxidoreductase (EC 1.14.12.17), encoded by RB12262.

Genes: RB378, RB5336, RB380, RB1902, RB11063, RB4267, RB379, RB12262, RB11165

Subsystem: Nitrogen metabolism